Tyrosine metabolism in an organism or community that the file does not name
Subsystem of Psimiae_withATPM (gestrellaa/p_simiae_modeling), a genome-scale metabolic model of an organism or community that the file does not name. It holds 12 reactions and 10 genes.
The model file names no subsystems; reactions are grouped by the subsystem or pathway that their identifiers have in BiGG, VMH, KEGG or MetaCyc, so a group may be only a fragment of its pathway.

- O2 + Homogentisate => H+ + 4-Maleylacetoacetate in the cytosol. Homogentisate:oxygen 1,2-oxidoreductase (decyclizing) (EC 1.13.11.5), encoded by psimiae_utrecht_RASTtk.CDS.998. Rhea 15450, 15452; KEGG R02519; MetaNetX MNXR100628.
- H+ + Fumarate + Acetoacetate <=> H2O + Fumarylacetoacetate in the cytosol. 4-fumarylacetoacetate fumarylhydrolase (EC 3.7.1.2), encoded by psimiae_utrecht_RASTtk.CDS.999 or psimiae_utrecht_RASTtk.CDS.5371. Rhea 10245, 10247; KEGG R01364; MetaNetX MNXR99706.
- 2 p-hydroxyphenylpyruvate + O2 => 2 4-Hydroxyphenylacetate + 2 CO2 in the cytosol. 4-Hydroxyphenylpyruvate:oxygen oxidoreductase (decarboxylating) (EC 1.2.3.13), no gene assigned. Rhea 17198, 17200; KEGG R00042; MetaNetX MNXR138953.
- 4-Hydroxyphenylacetate + NADH + H+ + O2 => H2O + NAD + Homoprotocatechuate in the cytosol. 4-hydroxyphenylacetate,NADH:oxygen oxidoreductase (3-hydroxylating) (EC 1.14.14.9, 1.14.13.3), no gene assigned. Rhea 16684; KEGG R02698; MetaNetX MNXR137947.
- O2 + Homoprotocatechuate => H+ + 5-Carboxymethyl-2-hydroxymuconic semialdehyde in the cytosol. 3,4-Dihydroxyphenylacetate:oxygen 2,3-oxidoreductase (decyclizing) (EC 1.13.11.15), encoded by psimiae_utrecht_RASTtk.CDS.3546. Rhea 15636, 15634; KEGG R03303; MetaNetX MNXR94835.
- H2O + NAD + 5-Carboxymethyl-2-hydroxymuconic semialdehyde => NADH + 2 H+ + 5-Carboxymethyl-2-hydroxymuconate in the cytosol. 5-carboxymethyl-2-hydroxymuconic-semialdehyde:NAD+ oxidoreductase (EC 1.1.1.312, 1.2.1.45, 1.2.1.60), encoded by psimiae_utrecht_RASTtk.CDS.3545. Rhea 15684, 15682; KEGG R04418; MetaNetX MNXR94997.
- 5-Carboxymethyl-2-hydroxymuconate <=> 5-Carboxy-2-oxohept-3-enedioate in the cytosol. 5-Carboxymethyl-2-hydroxymuconate delta2,delta4-2-oxo,delta3-isomerase (EC 5.3.3.10), encoded by psimiae_utrecht_RASTtk.CDS.3547. Rhea 18814, 18816; KEGG R04379; MetaNetX MNXR115626, MNXR137956.
- H+ + 5-Carboxy-2-oxohept-3-enedioate => CO2 + 2-Hydroxyhepta-2,4-dienedioate in the cytosol. 5-Oxopent-3-ene-1,2,5-tricarboxylate carboxy-lyase (EC 4.1.1.68), encoded by psimiae_utrecht_RASTtk.CDS.3543 or psimiae_utrecht_RASTtk.CDS.3544. Rhea 38032; KEGG R04380; MetaNetX MNXR139274, MNXR115744.
- 2-Hydroxyhepta-2,4-dienedioate => 2-Oxohept-3-enedioate in the cytosol. rxn02885 (EC 5.3.3.-), encoded by psimiae_utrecht_RASTtk.CDS.3544. Rhea 38036; KEGG R04134; MetaNetX MNXR108679, MNXR139253.
- H2O + 2-Hydroxyhepta-2,4-dienedioate => 2,4-Dihydroxyhept-2-enedioate in the cytosol. 2,4-dihydroxyhept-2-enedioate hydro-lyase (EC 4.2.1.-), no gene assigned. Rhea 42075; KEGG R06897; MetaNetX MNXR139481.
- 2,4-Dihydroxyhept-2-enedioate => Pyruvate + 4-Oxobutanoate in the cytosol. rxn01203 (EC 4.1.2.-), encoded by psimiae_utrecht_RASTtk.CDS.3550. Rhea 25791; KEGG R01647; MetaNetX MNXR138233.
- 2,4-Dihydroxyhept-2-enedioate => H2O + 2-Oxohept-3-enedioate in the cytosol. rxn02883 (EC 4.2.1.-), encoded by psimiae_utrecht_RASTtk.CDS.3549. KEGG R04132; MetaNetX MNXR138666.